Thiamine metabolism in Listeria monocytogenes
Subsystem of Listeria_monocytogenes_SLCC_7179 (opencobra/cobratoolbox), a genome-scale metabolic model of Listeria monocytogenes. It holds 4 reactions and 6 genes.

1. hydroxyethylthiazole kinase, EC 2.7.1.50
   ATP + 4-Methyl-5-(2-hydroxyethyl)-thiazole → H+ + ADP + 4-Methyl-5-(2-phosphoethyl)-thiazole  (cytosol)
   Genes: 879090.7.peg.307

2. thiamine-phosphate diphosphorylase, EC 2.5.1.3
   H+ + 4-Methyl-5-(2-phosphoethyl)-thiazole + 2-Methyl-4-amino-5-hydroxymethylpyrimidine diphosphate → Diphosphate + Thiamin monophosphate  (cytosol)
   Genes: 879090.7.peg.309

3. thiazole phosphate synthesis
   ATP + L-cysteine + 1-deoxy-D-xylulose 5-phosphate + L-tyrosine → H2O + H+ + CO2 + AMP + Diphosphate + L-alanine + 4-Methyl-5-(2-phosphoethyl)-thiazole + 4-Hydroxy-benzyl alcohol  (cytosol)
   Genes: 879090.7.peg.1571 or 879090.7.peg.2000 or 879090.7.peg.1489

4. Thiamin pyrophosphokinase (EC 2.7.6.2)
   ATP + Thiamin → H+ + Thiamine diphosphate + AMP  (cytosol)
   Genes: 879090.7.peg.1794